One subsystem of Path2Models BMID000000140224, a genome-scale metabolic model of Polynucleobacter necessarius subsp. asymbioticus (strain DSM 18221 / CIP 109841 / QLW-P1DMWA-1): 6 reactions and 7 genes.
The model assigns no subsystems; reactions are grouped by the KEGG pathway of their KEGG reaction, so a group may be only a fragment of its pathway. Arrows are two-way because the pipeline did not curate directions.

1. 1D-myo-Inositol 3-phosphate phosphohydrolase, EC 3.1.3.25
   H2O + 1D-myo-inositol 3-phosphate(2-) <-> myo-inositol + phosphate  (intracellular)
   Genes: PNUC_RS04440

2. dTDP-6-deoxy-L-talose:NADP+ 4-oxidoreductase, EC 1.1.1.133, 1.1.1.134
   H(+) + dTDP-4-dehydro-6-deoxy-L-mannose(2-) + NADPH <-> NADP(+) + dTDP-6-deoxy-beta-L-mannose  (intracellular)
   Genes: rfbD

3. dTDP-4-dehydro-6-deoxy-D-glucose 3,5-epimerase, EC 5.1.3.13
   dTDP-4-dehydro-6-deoxy-L-mannose(2-) <-> dTDP-4-dehydro-6-deoxy-alpha-D-glucose  (intracellular)
   Genes: rfbC

4. dTDPglucose 4,6-hydro-lyase, EC 4.2.1.46
   H2O + dTDP-4-dehydro-6-deoxy-alpha-D-glucose <-> dTDP-alpha-D-glucose  (intracellular)
   Genes: rfbB or PNUC_RS01380

5. dTTP:alpha-D-glucose-1-phosphate thymidylyltransferase, EC 2.7.7.24, 2.7.7.33
   H(+) + diphosphate(3-) + dTDP-alpha-D-glucose <-> H(+) + dTTP(3-) + alpha-D-glucose 1-phosphate(2-)  (intracellular)
   Genes: rfbA

6. alpha-D-Glucose 1-phosphate 1,6-phosphomutase, EC 5.4.2.2, 5.4.2.5
   beta-D-glucose 6-phosphate(2-) <-> alpha-D-glucose 1-phosphate(2-)  (intracellular)
   Genes: PNUC_RS05710

Subsystem: Streptomycin biosynthesis